A KEGG organism pathway
Organism: Elizabethkingia sp. M8 (Prokaryotes > Bacteria > Bacteroidota > Elizabethkingia)
The steps and any description are KEGG's general ones. This genome's genes are matched to them by orthology.

Genes
- JCR23_14400: undecaprenyl/decaprenyl-phosphate alpha-N-acetylglucosaminyl 1-phosphate transferase [K02851; EC 2.7.8.33, 2.7.8.35]

This pathway is O-Antigen repeat unit biosynthesis - Elizabethkingia sp. M8.
KEGG pathway eliz00542
Class: Metabolism > Glycan biosynthesis and metabolism

O-antigen is a repetitive glycan polymer synthesized as the most variable part in the lipopolysaccharide (LPS) biosynthesis (map00541). Structural diversity of O-antigen repeat units results from genetic diversity as summarized here for completely sequenced Escherichia coli genomes, many of which are for pathogenic strains.
